One subsystem of AGORA2 Helicobacter pylori GAM101Biv, a genome-scale metabolic model of Helicobacter pylori GAM101Biv, version 2.01: 9 reactions and 19 genes.
Reactions are grouped by the subsystem they have in other AGORA2 strains.

1. aldehyde dehydrogenase (aminoacetaldehyde, nad[c]), EC 1.2.1.3
   Aminoacetaldehyde + H2O + NAD+ <=> Glycine + 2 H+ + NADH  (cytoplasm)
   Genes: WP_001924283.1

2. Acetyl-CoA:carbon-dioxide ligase (ADP-forming), EC 6.4.1.2
   Acetyl-CoA + Carboxybiotin-carboxyl-carrier protein => Holocarboxylase (biotin covalent bound to Lys residue of apoC) + Malonyl-CoA  (cytoplasm)
   Genes: HMPREF1392_RS02700 and HMPREF1392_RS07655

3. acetate kinase, EC 2.7.2.1
   Acetate + ATP <=> Acetyl phosphate + ADP  (cytoplasm)
   Genes: HMPREF1392_RS06660 or WP_025448600.1

4. phosphotransacetylase, EC 2.3.1.8
   Acetyl-CoA + phosphate <=> Acetyl phosphate + CoA  (cytoplasm)
   Genes: HMPREF1392_RS06655 or WP_025448599.1

5. Acyl-CoA hydrolase
   Acyl coenzyme A + H2O <=> R total + CoA + 2 H+  (cytoplasm)
   Genes: HMPREF1392_RS06055

6. (R)-Acetoin racemase
   (R)-Acetoin <=> (S)-Acetoin  (cytoplasm)
   Genes: HMPREF1392_RS03015 or WP_001924194.1

7. (S)-alpha-hydroxyglutarate dehydrogenase
   NAD+ + (S)-2-Hydroxyglutarate <=> 2-Oxoglutarate + H+ + NADH  (cytoplasm)
   Genes: WP_001924573.1

8. alcohol dehydrogenase (glycerol), EC 1.1.1.1
   D-Glyceraldehyde + H+ + NADH <=> Glycerol + NAD+  (cytoplasm)
   Genes: WP_025448515.1 or HMPREF1392_RS09485 or WP_025448665.1 or HMPREF1392_RS03060

9. Pyruvate-flavodoxin oxidoreductase (EC 1.2.7.-), EC 1.2.7.1
   Acetyl-CoA + CO2 + Reduced ferredoxin <=> CoA + Oxidized ferredoxin + H+ + Pyruvate  (cytoplasm)
   Genes: HMPREF1392_RS09510 or HMPREF1392_RS09525 or HMPREF1392_RS09520 or HMPREF1392_RS09515

Genes: WP_001924283.1, HMPREF1392_RS02700, HMPREF1392_RS07655, HMPREF1392_RS06660, WP_025448600.1, HMPREF1392_RS06055, HMPREF1392_RS03015, WP_001924194.1, WP_001924573.1, WP_025448515.1, HMPREF1392_RS09485, WP_025448665.1, HMPREF1392_RS03060, HMPREF1392_RS09510, HMPREF1392_RS09525, HMPREF1392_RS09520, HMPREF1392_RS09515, HMPREF1392_RS06655, WP_025448599.1

Subsystem: Pyruvate metabolism